AGORA2 Escherichia coli KTE34: Nucleotide sugar metabolism
Organism: Escherichia coli KTE34
6 reactions and 17 genes.

- D-Glucose 1-phosphate + GTP + H+ => GDP-glucose + Diphosphate in the cytosol. GTP:alpha-D-glucose-1-phosphate guanylyltransferase, encoded by WP_016231188.1 or WEY_RS05410 or WEY_RS10005 or WP_000011603.1.
- CDP-3,6-dideoxy-D-glucose <=> CDP-3,6-dideoxy-D-mannose in the cytosol. CDP-3,6-dideoxy-D-glucose 2-epimerase, encoded by WEY_RS01090 or WP_001340422.1.
- ADP + D-Glucose 1-phosphate + H+ <=> ADP alpha-D-glucoside(2-) + phosphate in the cytosol. ADP:glucose-1-phosphate adenylyltransferase, encoded by WP_001090361.1.
- dTTP + D-Glucose 1-phosphate + H+ => dTDP-glucose(2-) + Diphosphate in the cytosol. Glucose-1-Phosphate Thymidylyltransferase (EC 2.7.7.24), encoded by WEY_RS12115 or WP_001702366.1 or WEY_RS01075 or WEY_RS0123890.
- dTDP-glucose(2-) => dTDP-4-dehydro-6-deoxy-alpha-D-glucose(2-) + H2O in the cytosol. DTDPglucose 4, 6-Dehydratase (EC 4.2.1.46), encoded by WEY_RS12105 or WEY_RS01080 or WP_016231042.1 or WP_001226601.1.
- ATP + alpha-D-Ribose 5-phosphate <=> ADP + H+ + D-Ribose 1,5-bisphosphate in the cytosol. ATP:D-ribose-5-phosphate 1-phosphotransferase, encoded by WP_000068077.1 or WEY_RS11405.

Genes: WP_016231188.1, WEY_RS05410, WEY_RS10005, WP_000011603.1, WEY_RS01090, WP_001340422.1, WP_001090361.1, WEY_RS12115, WP_001702366.1, WEY_RS01075, WEY_RS0123890, WP_000068077.1, WEY_RS11405, WEY_RS12105, WEY_RS01080, WP_016231042.1, WP_001226601.1